Cardiolipin Biosynthesis CL(13:0/a-13:0/i-21:0/25:0) (PW272613)

Organism: Mus musculus
Category: Metabolic
Propagated by homology from PW198123

Description:
Cardiolipin (CL) is an important component of the inner mitochondrial membrane where it constitutes about 20% of the total lipid composition. It is essential for the optimal function of numerous enzymes that are involved in mitochondrial energy metabolism (Wikipedia). Cardiolipin biosynthesis occurs mainly in the mitochondria, but there also exists an alternative synthesis route for CDP-diacylglycerol that takes place in the endoplasmic reticulum. This second route may supplement this pathway. All membrane-localized enzymes are coloured dark green in the image. First, dihydroxyacetone phosphate (or glycerone phosphate) from glycolysis is used by the cytosolic enzyme glycerol-3-phosphate dehydrogenase [NAD(+)] to synthesize sn-glycerol 3-phosphate. Second, the mitochondrial outer membrane enzyme glycerol-3-phosphate acyltransferase esterifies an acyl-group to the sn-1 position of sn-glycerol 3-phosphate to form 1-acyl-sn-glycerol 3-phosphate (lysophosphatidic acid or LPA). Third, the enzyme 1-acyl-sn-glycerol-3-phosphate acyltransferase converts LPA into phosphatidic acid (PA or 1,2-diacyl-sn-glycerol 3-phosphate) by esterifying an acyl-group to the sn-2 position of the glycerol backbone. PA is then transferred to the inner mitochondrial membrane to continue cardiolipin synthesis. Fourth, magnesium-dependent phosphatidate cytidylyltransferase catalyzes the conversion of PA into CDP-diacylglycerol. Fifth, CDP-diacylglycerol--glycerol-3-phosphate 3-phosphatidyltransferase synthesizes phosphatidylglycerophosphate (PGP). Sixth, phosphatidylglycerophosphatase and protein-tyrosine phosphatase dephosphorylates PGP to form phosphatidylglycerol (PG). Last, cardiolipin synthase catalyzes the synthesis of cardiolipin by transferring a phosphatidyl group from a second CDP-diacylglycerol to PG. It requires a divalent metal cation cofactor.